Cardiolipin Biosynthesis CL(i-13:0/14:0/i-14:0/a-17:0) (SMP0231510, PW233253)

Organism: Homo sapiens
Category: Metabolite Pathway / Metabolic

Description
Cardiolipin (CL) is an important component of the inner mitochondrial membrane where it constitutes about 20% of the total lipid composition. It is essential for the optimal function of numerous enzymes that are involved in mitochondrial energy metabolism (Wikipedia). Cardiolipin biosynthesis occurs mainly in the mitochondria, but there also exists an alternative synthesis route for CDP-diacylglycerol that takes place in the endoplasmic reticulum. This second route may supplement this pathway. All membrane-localized enzymes are coloured dark green in the image. First, dihydroxyacetone phosphate (or glycerone phosphate) from glycolysis is used by the cytosolic enzyme glycerol-3-phosphate dehydrogenase [NAD(+)] to synthesize sn-glycerol 3-phosphate. Second, the mitochondrial outer membrane enzyme glycerol-3-phosphate acyltransferase esterifies an acyl-group to the sn-1 position of sn-glycerol 3-phosphate to form 1-acyl-sn-glycerol 3-phosphate (lysophosphatidic acid or LPA). Third, the enzyme 1-acyl-sn-glycerol-3-phosphate acyltransferase converts LPA into phosphatidic acid (PA or 1,2-diacyl-sn-glycerol 3-phosphate) by esterifying an acyl-group to the sn-2 position of the glycerol backbone. PA is then transferred to the inner mitochondrial membrane to continue cardiolipin synthesis. Fourth, magnesium-dependent phosphatidate cytidylyltransferase catalyzes the conversion of PA into CDP-diacylglycerol. Fifth, CDP-diacylglycerol--glycerol-3-phosphate 3-phosphatidyltransferase synthesizes phosphatidylglycerophosphate (PGP). Sixth, phosphatidylglycerophosphatase and protein-tyrosine phosphatase dephosphorylates PGP to form phosphatidylglycerol (PG). Last, cardiolipin synthase catalyzes the synthesis of cardiolipin by transferring a phosphatidyl group from a second CDP-diacylglycerol to PG. It requires a divalent metal cation cofactor.

Reactions among these elements
1. Dihydroxyacetone phosphate + NADH => Glycerol 3-phosphate + NAD; enzyme: Glycerol-3-phosphate dehydrogenase [NAD(+)], cytoplasmic (GPD1)
2. Isotridecanoyl-CoA + Glycerol 3-phosphate => Coenzyme A + LysoPA(i-13:0/0:0); enzyme: Glycerol-3-phosphate acyltransferase (GPAM)

Proteins
Glycerol-3-phosphate dehydrogenase [NAD(+)], cytoplasmic (GPD1, P21695); 1-Acyl-sn-glycerol-3-phosphate acyltransferase epsilon (AGPAT5, Q9NUQ2); Phosphatidate cytidylyltransferase 2 (CDS2, O95674); CDP-diacylglycerol--glycerol-3-phosphate 3-phosphatidyltransferase, mitochondrial (PGS1, Q32NB8); Phosphatidylglycerophosphatase and protein-tyrosine phosphatase 1 (PTPMT1, Q8WUK0); Cardiolipin synthase (CRLS1, Q9UJA2); Glycerol-3-phosphate acyltransferase

Genes in the diagram
GPAM

Metabolites
CDP-DG(i-14:0/a-17:0); Coenzyme A; Cytidine monophosphate; Cytidine triphosphate; Dihydroxyacetone phosphate; Glycerol 3-phosphate; Hydrogen Ion; Isotridecanoyl-CoA; LysoPA(i-13:0/0:0); NAD; NADH; PG(16:0/16:0); Phosphate; Pyrophosphate; Tetradecanoyl-CoA ; Water

References
PMID 16678169, PMID 21173190, PMID 22409430, PMID 18238778, PMID 24549054, PMID 7772607, PMID 14702039, PMID 17974005